One subsystem of P_merdae (behzadk/ParaGEM), a genome-scale metabolic model of an organism or community that the file does not name: 3 reactions and 3 genes.
The model file names no subsystems; reactions are grouped by the subsystem or pathway that their identifiers have in BiGG, VMH, KEGG or MetaCyc, so a group may be only a fragment of its pathway.

- L-Arabinose + H+ + NADPH ⇌ NADP+ + L Arabinitol in the cytosol. Arabinose reductase (EC 1.1.1.2, 1.1.1.21), encoded by EDN84222_1.
- 3 H2O + Alpha L Arabinan → 3 L-Arabinose in the extracellular space. Alpha N arabinofuranosidase, encoded by EDN85829_1 or EDN86033_1.
- 2-Methylcitrate ⇌ Methylisocitrate in the cytosol. Methyl cis aconitase, no gene assigned.

Subsystem: Carbohydrates and related molecules